Phospholipid Biosynthesis in an organism or community that the file does not name
Subsystem of PneurophiliaMK1 (maureencarey/paradigm), a genome-scale metabolic model of an organism or community that the file does not name. It holds 9 reactions and 7 genes.
The model file names no subsystems; reactions are grouped by the subsystem or pathway that their identifiers have in BiGG, VMH, KEGG or MetaCyc, so a group may be only a fragment of its pathway.

1. 1 phosphatidylinositol 3 kinase  yeast specific
   ATP + 0.01 Phosphatidyl 1D myo inositol yeast specific → ADP + H+ + 0.01 Phosphatidyl 1D myo 3 inositol yeast specific  (cytosol)
   Genes: M153_10270003-t31_1-p1

2. Phosphatidylinositol 3 phosphate 5 kinase  yeast specfic
   ATP + 0.01 Phosphatidyl 1D myo 3 inositol yeast specific → ADP + H+ + 0.01 1 Phosphatidyl D myo inositol 3 5 bisphosphate yeast specific  (cytosol)
   Genes: M153_3750007133-t31_1-p1

3. 1 phosphatidylinositol 3 5 bisphosphate 5 phosphatase  yeast specific
   H2O + 0.01 1 Phosphatidyl D myo inositol 3 5 bisphosphate yeast specific → Phosphate + 0.01 Phosphatidyl 1D myo 3 inositol yeast specific  (cytosol)
   Genes: M153_19240002-t31_1-p1

4. Diacylglycerol cholinephosphotransferase  yeast specific
   0.01 1 2 Diacylglycerol yeast specific + CDPcholine → CMP + H+ + 0.01 Phosphatidylcholine yeast specific  (cytosol)
   Genes: M153_320001940-t31_1-p1

5. Ethanolaminephosphotransferase  yeast specific
   0.01 1 2 Diacylglycerol yeast specific + CDPethanolamine → CMP + H+ + 0.01 Phosphatidylethanolamine yeast specific  (cytosol)
   Genes: M153_320001940-t31_1-p1

6. CDP Diacylglycerol synthetase  yeast specific
   CTP + H+ + 0.01 Phosphatidate yeast specific → 0.01 CDPdiacylglycerol yeast specific + Diphosphate  (cytosol)
   Genes: M153_13780002107-t31_1-p1

7. Phosphatidylinositol 4 kinase  yeast specific
   ATP + 0.01 Phosphatidyl 1D myo inositol yeast specific → ADP + H+ + 0.01 Phosphatidyl 1D myo 4 inositol yeast specific  (cytosol)
   Genes: M153_3770007529-t31_1-p1 or M153_523000877-t31_1-p1

8. Phosphatidylinositol 4 phosphate 5 kinase  yeast specfic
   ATP + 0.01 Phosphatidyl 1D myo 4 inositol yeast specific → ADP + H+ + 0.01 1 Phosphatidyl D myo inositol 4 5 bisphosphate yeast specific  (cytosol)
   Genes: M153_3750007133-t31_1-p1

9. 1 phosphatidylinositol 4 5 bisphosphate 5 phosphatase  yeast specific
   H2O + 0.01 1 Phosphatidyl D myo inositol 4 5 bisphosphate yeast specific → Phosphate + 0.01 Phosphatidyl 1D myo 4 inositol yeast specific  (cytosol)
   Genes: M153_19240002-t31_1-p1

Genes: M153_19240002-t31_1-p1, M153_10270003-t31_1-p1, M153_320001940-t31_1-p1, M153_3750007133-t31_1-p1, M153_13780002107-t31_1-p1, M153_3770007529-t31_1-p1, M153_523000877-t31_1-p1